# Sulfur cycle - Vallitalea guaymasensis
KEGG pathway vgu01320
Organism: Vallitalea guaymasensis (Prokaryotes > Bacteria > Clostridia > Vallitalea)
Derived from the reference map by orthology, which does not show that the pathway is active here.
Class: Pathway map

[Reactions]
* Thiosulfate => Sulfate. Thiosulfate + 5 H2O + 8 Ferricytochrome c <=> 2 Sulfate + 8 Ferrocytochrome c + 10 H+ (R10151). Catalysed by sulfur-oxidizing protein SoxZ: HYG85_09340.
* Hydrogen sulfide => L-Cysteine. O-Acetyl-L-serine + Hydrogen sulfide <=> L-Cysteine + Acetate (R00897, EC 2.5.1.47). Catalysed by cysteine synthase: HYG85_23190.

[Modules complete in this genome]
* Cysteine biosynthesis, serine => cysteine (M00021)
